BF_SR_Cellulose (itsamit/BovineGut): Alanine, aspartate and glutamate metabolism
Organism: an organism or community that the file does not name
31 reactions and 44 genes.
The model file names no subsystems; reactions are grouped by the subsystem or pathway that their identifiers have in BiGG, VMH, KEGG or MetaCyc, so a group may be only a fragment of its pathway.

1. N-Acetyl-L-aspartate amidohydrolase, EC 3.5.1.15
   N-Acetyl-L-aspartate + H2O <-> Acetate + L-Aspartate  (c0sr)
   Genes: fig|6666666.1104745.peg.328 or fig|6666666.1104745.peg.2776 or fig|6666666.1104745.peg.2492

2. L-Aspartate:2-oxoglutarate aminotransferase, EC 2.6.1.1
   2-Oxoglutarate + L-Aspartate <-> L-Glutamate + Oxaloacetate  (c0sr)
   Genes: fig|6666666.1104745.peg.889 or fig|6666666.1104745.peg.1314 or fig|6666666.1104745.peg.2901 or fig|6666666.1104745.peg.2553

3. L-Glutamate:ammonia ligase (ADP-forming), EC 6.3.1.2
   ATP + NH3 + L-Glutamate -> ADP + Phosphate + L-Glutamine + H+  (c0sr)
   Genes: fig|6666666.1104745.peg.906

4. L-Glutamine amidohydrolase, EC 3.5.1.2, 3.5.1.38, 6.3.5.4
   H2O + L-Glutamine -> NH3 + L-Glutamate  (c0sr)
   Genes: fig|6666666.1104745.peg.362

5. L-Glutamate:NADP+ oxidoreductase (deaminating), EC 1.4.1.3, 1.4.1.4
   H2O + NADP + L-Glutamate <-> NADPH + NH3 + 2-Oxoglutarate + H+  (c0sr)
   Genes: fig|6666666.1104745.peg.1262

6. L-Glutamate:NADP+ oxidoreductase (transaminating), EC 1.4.1.13
   NADP + 2 L-Glutamate <-> NADPH + 2-Oxoglutarate + L-Glutamine + H+  (c0sr)
   Genes: (fig|6666666.1104745.peg.1972) and (fig|6666666.1104745.peg.1973)

7. L-glutamine:D-fructose-6-phosphate isomerase (deaminating), EC 2.6.1.16
   L-Glutamine + D-fructose-6-phosphate <-> L-Glutamate + D-Glucosamine phosphate  (c0sr)

8. L glutamate 1 carboxy lyase 4 aminobutanoate forming, EC 4.1.1.15
   L-Glutamate + H+ -> GABA + CO2  (c0sr)
   Genes: fig|6666666.1104745.peg.1553 or fig|6666666.1104745.peg.694

9. L-Citrulline:L-aspartate ligase (AMP-forming), EC 6.3.4.5
   Citrulline + ATP + L-Aspartate <-> PPi + AMP + 2 H+ + L-Argininosuccinate  (c0sr)
   Genes: fig|6666666.1104745.peg.2879

10. 2 Nomega L argininosuccinate arginine lyase fumarate forming, EC 4.3.2.1
   L-Argininosuccinate <-> L-Arginine + Fumarate  (c0sr)
   Genes: fig|6666666.1104745.peg.2880

11. L-Aspartate ammonia-lyase, EC 3.5.1.38, 4.3.1.1
   L-Aspartate <-> NH3 + Fumarate  (c0sr)
   Genes: fig|6666666.1104745.peg.1791

12. L-Aspartate:ammonia ligase (AMP-forming), EC 6.3.1.1, 6.3.5.4
   ATP + NH3 + L-Aspartate -> PPi + AMP + 2 H+ + L-Asparagine  (c0sr)

13. L-Asparagine amidohydrolase, EC 3.5.1.1, 3.5.1.38
   H2O + L-Asparagine -> NH3 + L-Aspartate  (c0sr)
   Genes: fig|6666666.1104745.peg.1341 or fig|6666666.1104745.peg.7

14. Carbon dioxide ammonia ligase ADP forming carbamate phosphorylating, EC 6.3.4.16, 6.3.4.16-
   H2O + 2 ATP + CO2 + NH3 <-> Carbamoylphosphate + 2 ADP + Phosphate + 3 H+  (c0sr)
   Genes: fig|6666666.1104745.peg.1182

15. L-Alanine:NAD+ oxidoreductase (deaminating), EC 1.4.1.1
   H2O + NAD + L-Alanine <-> NADH + NH3 + Pyruvate + H+  (c0sr)
   Genes: fig|6666666.1104745.peg.2835

16. N-Acetyl-L-aspartate amidohydrolase, EC 3.5.1.15
   N-Acetyl-L-aspartate + H2O <-> Acetate + L-Aspartate  (c0bf)
   Genes: fig|6666666.1032887.peg.434

17. L-Aspartic acid:oxygen oxidoreductase (deaminating), EC 1.4.3.16, 1.4.3.2
   O2 + H2O + L-Aspartate -> H2O2 + NH3 + Oxaloacetate  (c0bf)
   Genes: fig|6666666.1032887.peg.3538

18. L-Aspartate:2-oxoglutarate aminotransferase, EC 2.6.1.1
   2-Oxoglutarate + L-Aspartate <-> L-Glutamate + Oxaloacetate  (c0bf)
   Genes: fig|6666666.1032887.peg.4031 or fig|6666666.1032887.peg.812

19. L-Glutamate:ammonia ligase (ADP-forming), EC 6.3.1.2
   ATP + NH3 + L-Glutamate -> ADP + Phosphate + L-Glutamine + H+  (c0bf)
   Genes: fig|6666666.1032887.peg.3919 or fig|6666666.1032887.peg.4129 or fig|6666666.1032887.peg.3149

20. L-aspartate:L-glutamine amido-ligase (AMP-forming), EC 6.3.5.4
   L-Glutamine + H2O + ATP + L-Aspartate -> L-Asparagine + PPi + AMP + L-Glutamate + 2 H+  (c0bf)
   Genes: fig|6666666.1032887.peg.1358 or fig|6666666.1032887.peg.3916 or fig|6666666.1032887.peg.1357 or fig|6666666.1032887.peg.1625

21. L-Glutamate:NADP+ oxidoreductase (deaminating), EC 1.4.1.3, 1.4.1.4
   H2O + NADP + L-Glutamate <-> NADPH + NH3 + 2-Oxoglutarate + H+  (c0bf)
   Genes: fig|6666666.1032887.peg.618

22. L-Glutamate:NADP+ oxidoreductase (transaminating), EC 1.4.1.13
   NADP + 2 L-Glutamate <-> NADPH + 2-Oxoglutarate + L-Glutamine + H+  (c0bf)
   Genes: (fig|6666666.1032887.peg.3917) and (fig|6666666.1032887.peg.801 or fig|6666666.1032887.peg.3918)

23. L-Alanine:2-oxoglutarate aminotransferase, EC 2.6.1.2
   2-Oxoglutarate + L-Alanine <-> Pyruvate + L-Glutamate  (c0bf)

24. L glutamate 1 carboxy lyase 4 aminobutanoate forming, EC 4.1.1.15
   L-Glutamate + H+ -> CO2 + GABA  (c0bf)
   Genes: fig|6666666.1032887.peg.772 or fig|6666666.1032887.peg.2964

25. L-glutamine:D-fructose-6-phosphate isomerase (deaminating), EC 2.6.1.16
   L-Glutamine + D-fructose-6-phosphate <-> L-Glutamate + D-Glucosamine phosphate  (c0bf)

26. L-Glutamine amidohydrolase, EC 3.5.1.2, 3.5.1.38, 6.3.5.4
   H2O + L-Glutamine -> NH3 + L-Glutamate  (c0bf)
   Genes: fig|6666666.1032887.peg.792

27. L-Aspartate:ammonia ligase (AMP-forming), EC 6.3.1.1, 6.3.5.4
   ATP + NH3 + L-Aspartate -> PPi + AMP + 2 H+ + L-Asparagine  (c0bf)
   Genes: fig|6666666.1032887.peg.2715

28. L-Citrulline:L-aspartate ligase (AMP-forming), EC 6.3.4.5
   ATP + L-Aspartate + Citrulline <-> PPi + AMP + 2 H+ + L-Argininosuccinate  (c0bf)
   Genes: fig|6666666.1032887.peg.2480

29. 2 Nomega L argininosuccinate arginine lyase fumarate forming, EC 4.3.2.1
   L-Argininosuccinate <-> L-Arginine + Fumarate  (c0bf)
   Genes: fig|6666666.1032887.peg.19

30. L-Aspartate ammonia-lyase, EC 3.5.1.38, 4.3.1.1
   L-Aspartate <-> NH3 + Fumarate  (c0bf)
   Genes: fig|6666666.1032887.peg.2763

31. Carbon dioxide ammonia ligase ADP forming carbamate phosphorylating, EC 6.3.4.16, 6.3.4.16-
   H2O + 2 ATP + CO2 + NH3 -> Carbamoylphosphate + 2 ADP + Phosphate + 3 H+  (c0bf)
   Genes: fig|6666666.1032887.peg.1678 Closed in the default model.

Genes: fig|6666666.1104745.peg.2880, fig|6666666.1104745.peg.328, fig|6666666.1104745.peg.2776, fig|6666666.1104745.peg.2492, fig|6666666.1104745.peg.906, fig|6666666.1104745.peg.1182, fig|6666666.1104745.peg.362, fig|6666666.1104745.peg.1262, fig|6666666.1104745.peg.2835, fig|6666666.1104745.peg.889, fig|6666666.1104745.peg.1314, fig|6666666.1104745.peg.2901, fig|6666666.1104745.peg.2553, fig|6666666.1104745.peg.1553, fig|6666666.1104745.peg.694, fig|6666666.1104745.peg.2879, fig|6666666.1104745.peg.1972, fig|6666666.1104745.peg.1973, fig|6666666.1104745.peg.1341, fig|6666666.1104745.peg.7, fig|6666666.1104745.peg.1791, fig|6666666.1032887.peg.3538, fig|6666666.1032887.peg.1358, fig|6666666.1032887.peg.3916, fig|6666666.1032887.peg.1357, fig|6666666.1032887.peg.1625, fig|6666666.1032887.peg.19, fig|6666666.1032887.peg.434, fig|6666666.1032887.peg.2715, fig|6666666.1032887.peg.3919, fig|6666666.1032887.peg.4129, fig|6666666.1032887.peg.3149, fig|6666666.1032887.peg.1678, fig|6666666.1032887.peg.792, fig|6666666.1032887.peg.618, fig|6666666.1032887.peg.4031, fig|6666666.1032887.peg.812, fig|6666666.1032887.peg.772, fig|6666666.1032887.peg.2964, fig|6666666.1032887.peg.2480, fig|6666666.1032887.peg.3917, fig|6666666.1032887.peg.801, fig|6666666.1032887.peg.3918, fig|6666666.1032887.peg.2763